Path2Models BMID000000140457: Fluorobenzoate degradation
Organism: Clavibacter michiganensis subsp. sepedonicus (strain ATCC 33113 / JCM 9667)
2 reactions and 2 genes.
The model assigns no subsystems; reactions are grouped by the KEGG pathway of their KEGG reaction, so a group may be only a fragment of its pathway. Arrows are two-way because the pipeline did not curate directions.

1. 4-fluoromuconolactone lactonohydrolase (MNXR60665_i), EC 3.1.1.45
   H2O + 4-Fluoromuconolactone <=> 2 H(+) + maleylacetate + fluoride  (intracellular)
   Genes: CMS_RS08840 or CMS_RS15045

2. 5-fluoromuconolactone lactonohydrolase (MNXR60664_i), EC 3.1.1.45
   H2O + 5-Fluoromuconolactone <=> 2 H(+) + maleylacetate + fluoride  (intracellular)
   Genes: CMS_RS08840 or CMS_RS15045

Genes: CMS_RS08840, CMS_RS15045